One subsystem of BU (cumbof/muODE), a genome-scale metabolic model of an organism or community that the file does not name: 6 reactions and 2 genes.

reaction | equation | compartment | EC | gene rule | PMID
Dodecanoyl-[acyl-carrier-protein] hydrolase | H2O + Dodecanoyl-ACP → H+ + ACP + ddca | cytosol | 3.1.2.21 | CP102263_1_1448 or CP102263_1_3576 | -
fatty-acyl-ACP hydrolase | H2O + Decanoyl-ACP → H+ + ACP + Decanoate | cytosol | 3.1.2.14 | - | -
fatty-acyl-ACP hydrolase | H2O + Myristoyl-ACP → H+ + ACP + Myristic acid | cytosol | 3.1.2.14 | - | -
fatty-acyl-ACP hydrolase | H2O + Octanoyl-ACP → H+ + ACP + octanoate | cytosol | 3.1.2.14 | - | -
fatty-acyl-ACP hydrolase | H2O + Octadecanoyl-ACP → H+ + ACP + ocdca | cytosol | 3.1.2.14 | - | -
RXN-9548 | H2O + Stearoyl-[acyl-carrier protein] → H+ + ACP + ocdca | cytosol | 3.1.2.14 | - | -

Genes: CP102263_1_1448, CP102263_1_3576

Subsystem: palmitoleate biosynthesis II (plants and bacteria)